A KEGG organism pathway
Organism: Mesorhizobium sp. AR10 (Prokaryotes > Bacteria > Alphaproteobacteria > Mesorhizobium)
The steps and any description are KEGG's general ones. This genome's genes are matched to them by orthology.
Only part of this genome's gene assignments is listed here.

Reaction sequence 1:
(1) Choline => Betaine aldehyde. Choline + Acceptor <=> Betaine aldehyde + Reduced acceptor (R01025, EC 1.1.99.1). Catalysed by choline dehydrogenase: betA (LHFGNBLO_005318).
(2) Betaine aldehyde => Betaine. Betaine aldehyde + NAD+ + H2O <=> Betaine + NADH + 2 H+ (R02565, EC 1.2.1.8). Catalysed by betaine-aldehyde dehydrogenase: betB (LHFGNBLO_005319). Alternatively: Betaine aldehyde + NADP+ + H2O <=> Betaine + NADPH + 2 H+ (R02566, EC 1.2.1.8). Catalysed by betaine-aldehyde dehydrogenase: betB.

Reaction sequence 2:
(1) L-Serine + L-Homocysteine => L-Cystathionine. L-Serine + L-Homocysteine <=> L-Cystathionine + H2O (R01290, EC 4.2.1.22). Catalysed by cystathionine beta-synthase: LHFGNBLO_001015.
(2) L-Cystathionine => L-Cysteine. L-Cystathionine + H2O <=> L-Cysteine + Ammonia + 2-Oxobutanoate (R01001, EC 4.4.1.1). Catalysed by cystathionine gamma-lyase: LHFGNBLO_001014, LHFGNBLO_003125.

Reaction sequence 3 (genes listed for only part of it):
(1) L-Methionine => S-Adenosyl-L-methionine. Orthophosphate + Diphosphate + S-Adenosyl-L-methionine <=> ATP + L-Methionine + H2O (R00177, EC 2.5.1.6). Catalysed by S-adenosylmethionine synthetase: metK (LHFGNBLO_000298), metK (LHFGNBLO_006415).
(2) S-Adenosyl-L-methionine => S-Adenosyl-L-homocysteine. Reaction R04858.
(3) S-Adenosyl-L-homocysteine => L-Homocysteine. S-Adenosyl-L-homocysteine + H2O <=> Adenosine + L-Homocysteine (R00192, EC 3.13.2.1). Catalysed by adenosylhomocysteinase: ahcY (LHFGNBLO_000808).
(4) L-Serine + L-Homocysteine => L-Cystathionine. Reaction R01290 (LHFGNBLO_001015), as in step 1 of reaction sequence 2.

Reaction sequence 4 (genes listed for only part of it):
(1) Tetrahydrofolate <=> 5,10-Methylenetetrahydrofolate. 5,10-Methylenetetrahydrofolate + Glycine + H2O <=> Tetrahydrofolate + L-Serine (R00945, EC 2.1.2.1). Catalysed by glycine hydroxymethyltransferase: LHFGNBLO_004667.
(2) 5,10-Methylenetetrahydrofolate <=> 5,10-Methenyltetrahydrofolate. 5,10-Methylenetetrahydrofolate + NADP+ <=> 5,10-Methenyltetrahydrofolate + NADPH (R01220, EC 1.5.1.5). Catalysed by methylenetetrahydrofolate dehydrogenase (NADP+) / methenyltetrahydrofolate cyclohydrolase: folD (LHFGNBLO_005912).
(3) 5,10-Methenyltetrahydrofolate <=> 10-Formyltetrahydrofolate. 5,10-Methenyltetrahydrofolate + H2O <=> 10-Formyltetrahydrofolate + H+ (R01655, EC 3.5.4.9). Catalysed by methylenetetrahydrofolate dehydrogenase (NADP+) / methenyltetrahydrofolate cyclohydrolase: folD.
(4) 10-Formyltetrahydrofolate <=> Tetrahydrofolate. Reaction R00943.

Further reactions:
  N,N-Dimethylglycine => Sarcosine. N,N-Dimethylglycine + Tetrahydrofolate + Electron-transferring flavoprotein <=> Sarcosine + 5,10-Methylenetetrahydrofolate + Reduced electron-transferring flavoprotein (R01565, EC 1.5.8.4). Catalysed by dimethylglycine dehydrogenase: LHFGNBLO_003385.
  5-Methyltetrahydrofolate <=> Tetrahydrofolate. 5-Methyltetrahydrofolate + L-Homocysteine <=> Tetrahydrofolate + L-Methionine (R00946, EC 2.1.1.13). Catalysed by 5-methyltetrahydrofolate--homocysteine methyltransferase: bmt (LHFGNBLO_003380).
  5,10-Methenyltetrahydrofolate => Tetrahydrofolate. 5'-Phosphoribosylglycinamide + 5,10-Methenyltetrahydrofolate + H2O <=> 5'-Phosphoribosyl-N-formylglycinamide + Tetrahydrofolate (R04326, EC 2.1.2.2). Catalysed by phosphoribosylglycinamide formyltransferase 1: purN (LHFGNBLO_005033).
  10-Formyltetrahydrofolate <=> Tetrahydrofolate. 10-Formyltetrahydrofolate + 5'-Phosphoribosylglycinamide <=> Tetrahydrofolate + 5'-Phosphoribosyl-N-formylglycinamide (R04325, EC 2.1.2.2). Catalysed by phosphoribosylglycinamide formyltransferase 1: purN.
  10-Formyltetrahydrofolate <=> Tetrahydrofolate. 10-Formyltetrahydrofolate + 1-(5'-Phosphoribosyl)-5-amino-4-imidazolecarboxamide <=> Tetrahydrofolate + 1-(5'-Phosphoribosyl)-5-formamido-4-imidazolecarboxamide (R04560, EC 2.1.2.3). Catalysed by phosphoribosylaminoimidazolecarboxamide formyltransferase / IMP cyclohydrolase: purH (LHFGNBLO_001290).

Other genes on the map:
  gcvP (LHFGNBLO_003644): glycine cleavage system P protein (glycine dehydrogenase) [K00281; EC 1.4.4.2]
  lpdA (LHFGNBLO_001050): dihydrolipoyl dehydrogenase [K00382; EC 1.8.1.4]
  lpdA (LHFGNBLO_001151): dihydrolipoyl dehydrogenase [K00382; EC 1.8.1.4]
  gcvH (LHFGNBLO_003645): glycine cleavage system H protein [K02437]

This pathway is One carbon pool by folate - Mesorhizobium sp. AR10.
KEGG pathway mesu00670
Class: Metabolism > Metabolism of cofactors and vitamins

Modules complete in this genome:
  Cysteine biosynthesis, homocysteine + serine => cysteine (M00338)
  Betaine biosynthesis, choline => betaine (M00555)
